Starch and sucrose metabolism in an organism or community that the file does not name
Subsystem of SRR9206127.asm1 (Gibbons-Lab/2021_microbiome_course_data), a genome-scale metabolic model of an organism or community that the file does not name. It holds 10 reactions and 11 genes.
The model file names no subsystems; reactions are grouped by the subsystem or pathway that their identifiers have in BiGG, VMH, KEGG or MetaCyc, so a group may be only a fragment of its pathway.

reaction | equation | compartment | EC | gene rule | PMID
BGLA: Beta-glucosidase | Cellobiose + H2O <=> 2 D-Glucose | cytosol | 3.2.1.21, 3.2.1.74 | k141_63_255 or k141_67_69 | -
MAL6PG: Maltose 6  phosphate glucosidase | H2O + Maltose 6'-phosphate <=> D-Glucose 6-phosphate + D-Glucose | cytosol | 3.2.1.122 | - | -
BGLK: Beta-glucoside kinase | ATP + Cellobiose + H2O => ADP + D-Glucose 6-phosphate + D-Glucose + H+ | cytosol | - | k141_63_118 | -
MAK: RXN-12960 | ATP + Maltose <=> ADP + H+ + Alpha-maltose 1-phosphate | cytosol | - | k141_21_26 | -
MALTT: Maltosyltransferase  4 units specific | 2 Alpha-maltose 1-phosphate => Glycogen 4 units linear glucan + 2 Phosphate | cytosol | - | - | -
GLBRAN3: 1 4 alpha glucan branching enzyme  glyg4n   bglyg4n | Glycogen 4 units linear glucan => Branching glycogen 4 units | cytosol | - | - | -
GLDBRAN3: Glycogen debranching enzyme  bglyg4n   glyg4n | Branching glycogen 4 units => Glycogen 4 units linear glucan | cytosol | - | k141_64_68 | -
ISOAML: Isoamylase | Branching glycogen 4 units + H2O => Maltotetraose | cytosol | - | k141_64_68 | -
MALT: Alpha glucosidase | H2O + Maltose => 2 D-Glucose | cytosol | 3.2.1.20 | k141_21_18 or k141_21_26 or k141_21_27 or k141_21_28 or k141_42_138 or k141_59_184 | -
PEPA: MNXR86162 | Maltose + Phosphate => H2O + Maltose 6'-phosphate | cytosol | - | k141_24_2 | -